One subsystem of Lactobacillus plantarum strain LZ227 (Tjmoutinho/Lactobacillus), a genome-scale metabolic model of Lactiplantibacillus plantarum: 3 reactions and 2 genes.
The model file names no subsystems; reactions are grouped by the subsystem or pathway that their identifiers have in BiGG, VMH, KEGG or MetaCyc, so a group may be only a fragment of its pathway.

1. D-glucarate hydro-lyase, EC 4.2.1.40
   D-Glucarate => H2O + 2-Dehydro-3-deoxy-D-glucarate  (cytosol)
   Genes: 1590_._266_._peg_._1627

2. D-Glucarate hydro-lyase, EC 4.2.1.40
   D-Glucarate => H2O + 5-Dehydro-4-deoxy-D-glucarate  (cytosol)
   Genes: 1590_._266_._peg_._1627

3. rxn07493, EC 2.7.7.-, 2.7.7.69
   Phosphate + H+ + GDP-L-galactose <=> GDP + L-Galactose 1-phosphate  (cytosol)
   Genes: 1590_._266_._peg_._902

Subsystem: Ascorbate and aldarate metabolism